Arabidopsis (sysbiolux/ISB705MetabolicNetworkModeling): Phenylpropanoid biosynthesis
Organism: Arabidopsis thaliana
27 reactions and 98 genes.
The model file names no subsystems; reactions are grouped by the subsystem or pathway that their identifiers have in BiGG, VMH, KEGG or MetaCyc, so a group may be only a fragment of its pathway.

1. cinnamyl-alcohol dehydrogenase (CAD) (R02593_c)
   Coniferyl alcohol_c + NADP+ <-> Coniferyl aldehyde + H+_x + NADPH

2. Coniferyl aldehyde:NADP+ oxidoreductase (CoA-cinnamoylating) (R02193_c)
   Feruloyl-CoA + H+_x + NADPH -> CoA_x + Coniferyl aldehyde + NADP+
   Genes: CCR1 [AT1G15950] or CCR2 [AT1G80820]

3. 4-coumarate--CoA ligase 1 / 4-coumaroyl-CoA synthase 1 (4CL1) (R01943_c)
   3,4-Dihydroxy-trans-cinnamate + ATP_x + CoA_x -> AMP_x + Caffeoyl-CoA + Pyrophosphate_x
   Genes: AT1G20480 or 4CL1 [AT1G51680] or ACOS5 [AT1G62940] or 4CL3 [AT1G65060] or 4CL5 [AT3G21230] or 4CL2 [AT3G21240] or AT4G05160

4. CCR1 (CINNAMOYL COA REDUCTASE 1) (R01941_c)
   Caffeic aldehyde + CoA_x + NADP+ <-> Caffeoyl-CoA + H+_x + NADPH
   Genes: CCR1 [AT1G15950]

5. ferulate-5-hydroxylase (R07440_c)
   Ferulate + H+_x + NADPH + Oxygen_x -> 5-Hydroxyferulate + H2O_x + NADP+
   Genes: CYP98A8 [AT1G74540] or CYP98A9 [AT1G74550] or CYP98A3 [AT2G40890] or AT3G24200 or DWF4 [AT3G50660] or BETA-OHASE 1 [AT4G25700] or FAH1 [AT4G36220] or CYP84A4 [AT5G04330] or BETA-OHASE 2 [AT5G52570]

6. S-Adenosyl-L-methionine:3,4-dihydroxy-trans-cinnamate 3-O-methyltransferase (R02379_c)
   5-Hydroxyferulate + S-Adenosyl-L-methionine -> S-Adenosyl-L-homocysteine + Sinapate

7. 4-coumarate--CoA ligase 1 / 4-coumaroyl-CoA synthase 1 (4CL1) (R02221_c)
   ATP_x + CoA_x + Sinapate -> AMP_x + Pyrophosphate_x + Sinapoyl-CoA
   Genes: AT1G20480 or 4CL1 [AT1G51680] or ACOS5 [AT1G62940] or 4CL3 [AT1G65060] or 4CL5 [AT3G21230] or 4CL2 [AT3G21240] or AT4G05160

8. 2-Aminomuconate aminohydrolase (R02220_c)
   NADPH + Sinapoyl-CoA -> CoA_x + NADP+ + Sinapoyl aldehyde
   Genes: CCR1 [AT1G15950] or CCR2 [AT1G80820]

9. 4-coumarate--CoA ligase 1 / 4-coumaroyl-CoA synthase 1 (4CL1) (R02194_c)
   ATP_x + CoA_x + Ferulate -> AMP_x + Feruloyl-CoA + Pyrophosphate_x
   Genes: AT1G20480 or 4CL1 [AT1G51680] or ACOS5 [AT1G62940] or 4CL3 [AT1G65060] or 4CL5 [AT3G21230] or 4CL2 [AT3G21240] or AT4G05160

10. 4-coumarate--CoA ligase 1 / 4-coumaroyl-CoA synthase 1 (4CL1) (R02255_c)
   ATP_x + CoA_x + trans-Cinnamate -> AMP_x + Cinnamoyl-CoA + Pyrophosphate_x
   Genes: AT1G20480 or 4CL1 [AT1G51680] or ACOS5 [AT1G62940] or 4CL3 [AT1G65060] or 4CL5 [AT3G21230] or 4CL2 [AT3G21240] or AT4G05160

11. cinnamyl-alcohol dehydrogenase (CAD) (R03918_c)
   NADPH + Sinapoyl aldehyde -> NADP+ + Sinapyl alcohol_c
   Genes: ATCAD4 [AT3G19450] or CAD5 [AT4G34230]

12. peroxidase, putative (R03919_c)
   Sinapyl alcohol_c -> Lignin
   Genes: RCI3 [AT1G05260] or PER4 [AT1G14540] or AT1G14550 or AT1G24110 or AT1G30870 or AT1G34510 or AT1G44970 or AT1G49570 or AT1G68850 or AT1G71695 or AT2G18140 or AT2G18150 or AT2G18980 or AT2G22420 or AT2G24800 or AT2G34060 or AT2G37130 or AT2G38380 or AT2G38390 or AT2G39040 or AT2G41480 or AT2G43480 or AT3G01190 or AT3G03670 or AT3G17070 or AT3G21770 or AT3G28200 or PRXCA [AT3G49110] or PRXCB [AT3G49120] or AT3G49960 or Prx37 [AT4G08770] or AT4G08780 or AT4G11290 or AT4G16270 or AT4G17690 or PRXR1 [AT4G21960] or AT4G26010 or AT4G30170 or AT4G31760 or AT4G33420 or AT4G36430 or AT4G37520 or AT4G37530 or PRX52 [AT5G05340] or PA2 [AT5G06720] or AT5G06730 or AT5G14130 or AT5G15180 or AT5G17820 or AT5G19880 or AT5G19890 or RHS18 [AT5G22410] or AT5G24070 or AT5G40150 or PER64 [AT5G42180] or AT5G47000 or AT5G51890 or AT5G58390 or AT5G58400 or AT5G64100 or AT5G64110 or AT5G64120 or AT5G66390 or RHS19 [AT5G67400]

13. ALDH2C4 (REDUCED EPIDERMAL FLUORESCENCE1); 3-chloroallyl aldehyde dehydrogenase/ aldehyde dehydrogenase (NAD)  [SP:sp:AL2C4_ARATH] (R07441_c)
   H2O_x + NAD+_x + Sinapoyl aldehyde -> H+_x + NADH_x + Sinapate
   Genes: ALDH2C4 [AT3G24503]

14. CAD4 (CINNAMYL ALCOHOL DEHYDROGENASE 4); cinnamyl-alcohol dehydrogenase (R07437_c)
   4-Hydroxycinnamyl aldehyde + H+_x + NADPH -> 4-Coumaryl alcohol_c + NADP+
   Genes: ATCAD4 [AT3G19450] or CAD5 [AT4G34230]

15. peroxidase, putative (R04007_c)
   4-Coumaryl alcohol_c -> Lignin
   Genes: RCI3 [AT1G05260] or PER4 [AT1G14540] or AT1G14550 or AT1G24110 or AT1G30870 or AT1G34510 or AT1G44970 or AT1G49570 or AT1G68850 or AT1G71695 or AT2G18140 or AT2G18150 or AT2G18980 or AT2G22420 or AT2G24800 or AT2G34060 or AT2G37130 or AT2G38380 or AT2G38390 or AT2G39040 or AT2G41480 or AT2G43480 or AT3G01190 or AT3G03670 or AT3G17070 or AT3G21770 or AT3G28200 or PRXCA [AT3G49110] or PRXCB [AT3G49120] or AT3G49960 or Prx37 [AT4G08770] or AT4G08780 or AT4G11290 or AT4G16270 or AT4G17690 or PRXR1 [AT4G21960] or AT4G26010 or AT4G30170 or AT4G31760 or AT4G33420 or AT4G36430 or AT4G37520 or AT4G37530 or PRX52 [AT5G05340] or PA2 [AT5G06720] or AT5G06730 or AT5G14130 or AT5G15180 or AT5G17820 or AT5G19880 or AT5G19890 or RHS18 [AT5G22410] or AT5G24070 or AT5G40150 or PER64 [AT5G42180] or AT5G47000 or AT5G51890 or AT5G58390 or AT5G58400 or AT5G64100 or AT5G64110 or AT5G64120 or AT5G66390 or RHS19 [AT5G67400]

16. ALDH2C4 (REDUCED EPIDERMAL FLUORESCENCE1); 3-chloroallyl aldehyde dehydrogenase/ aldehyde dehydrogenase (NAD)  [SP:sp:AL2C4_ARATH] (R07442_c)
   H2O_x + NADP+ + Sinapoyl aldehyde -> H+_x + NADPH + Sinapate
   Genes: ALDH2C4 [AT3G24503]

17. glycosyl hydrolase family 3 protein (R04998_c)
   H2O_x + cis-beta-D-Glucosyl-2-hydroxycinnamate -> D-Glucose + cis-2-Hydroxycinnamate
   Genes: BXL2 [AT1G02640] or BGLU40 [AT1G26560] or BGLU15 [AT2G44450] or BGLU17 [AT2G44480] or BGLU44 [AT3G18080] or AT3G47000 or AT3G47050 or BGLU12 [AT5G42260] or BGLU13 [AT5G44640]

18. peroxidase, putative (R02596_c)
   Coniferyl alcohol_c -> Lignin
   Genes: RCI3 [AT1G05260] or PER4 [AT1G14540] or AT1G14550 or AT1G24110 or AT1G30870 or AT1G34510 or AT1G44970 or AT1G49570 or AT1G68850 or AT1G71695 or AT2G18140 or AT2G18150 or AT2G18980 or AT2G22420 or AT2G24800 or AT2G34060 or AT2G37130 or AT2G38380 or AT2G38390 or AT2G39040 or AT2G41480 or AT2G43480 or AT3G01190 or AT3G03670 or AT3G17070 or AT3G21770 or AT3G28200 or PRXCA [AT3G49110] or PRXCB [AT3G49120] or AT3G49960 or Prx37 [AT4G08770] or AT4G08780 or AT4G11290 or AT4G16270 or AT4G17690 or PRXR1 [AT4G21960] or AT4G26010 or AT4G30170 or AT4G31760 or AT4G33420 or AT4G36430 or AT4G37520 or AT4G37530 or PRX52 [AT5G05340] or PA2 [AT5G06720] or AT5G06730 or AT5G14130 or AT5G15180 or AT5G17820 or AT5G19880 or AT5G19890 or RHS18 [AT5G22410] or AT5G24070 or AT5G40150 or PER64 [AT5G42180] or AT5G47000 or AT5G51890 or AT5G58390 or AT5G58400 or AT5G64100 or AT5G64110 or AT5G64120 or AT5G66390 or RHS19 [AT5G67400]

19. 2,3-biphosphoglycerate-independent phosphoglycerate mutase family protein / phosphoglyceromutase family protein (R02952_c)
   4-Coumarate -> 4-Hydroxystyrene + CO2
   Genes: AT4G09520

20. glutathione S-transferase zeta 1 (GSTZ1) (GST18) (R04686_c)
   trans-beta-D-Glucosyl-2-hydroxycinnamate -> cis-beta-D-Glucosyl-2-hydroxycinnamate

21. 4-Hydroxycinnamyl aldehyde:NADP+ oxidoreductase (CoA-cinnamoylating) (R01615_c)
   NADPH + p-Coumaroyl-CoA -> 4-Hydroxycinnamyl aldehyde + CoA_x + NADP+
   Genes: CCR1 [AT1G15950] or CCR2 [AT1G80820]

22. SNG2 (SINAPOYLGLUCOSE ACCUMULATOR 2), serine carboxypeptidase (R03075_c)
   1-O-Sinapoyl-beta-D-glucose + Choline -> D-Glucose + Sinapoylcholine
   Genes: SCPL19 [AT5G09640]

23. SNG1 (SINAPOYLGLUCOSE 1), serine carboxypeptidase (R03323_c)
   (S)-Malate_x + 1-O-Sinapoyl-beta-D-glucose -> D-Glucose + Sinapoyl malate
   Genes: SNG1 [AT2G22990]

24. RCI3 (RARE COLD INDUCIBLE GENE 3); peroxidase (R07443_c)
   5-Hydroxyconiferyl alcohol -> 5-Hydroxy-guaiacyl lignin
   Genes: RCI3 [AT1G05260] or PER4 [AT1G14540] or AT1G14550 or AT1G24110 or AT1G30870 or AT1G34510 or AT1G44970 or AT1G49570 or AT1G68850 or AT1G71695 or AT2G18140 or AT2G18150 or AT2G18980 or AT2G22420 or AT2G24800 or AT2G34060 or AT2G37130 or AT2G38380 or AT2G38390 or AT2G39040 or AT2G41480 or AT2G43480 or AT3G01190 or AT3G03670 or AT3G17070 or AT3G21770 or AT3G28200 or PRXCA [AT3G49110] or PRXCB [AT3G49120] or AT3G49960 or Prx37 [AT4G08770] or AT4G08780 or AT4G11290 or AT4G16270 or AT4G17690 or PRXR1 [AT4G21960] or AT4G26010 or AT4G30170 or AT4G31760 or AT4G33420 or AT4G36430 or AT4G37520 or AT4G37530 or PRX52 [AT5G05340] or PA2 [AT5G06720] or AT5G06730 or AT5G14130 or AT5G15180 or AT5G17820 or AT5G19880 or AT5G19890 or RHS18 [AT5G22410] or AT5G24070 or AT5G40150 or PER64 [AT5G42180] or AT5G47000 or AT5G51890 or AT5G58390 or AT5G58400 or AT5G64100 or AT5G64110 or AT5G64120 or AT5G66390 or RHS19 [AT5G67400]

25. CYP98A8 (cytochrome P450, family 98, subfamily A, polypeptide 8); oxygen binding (R07826_c)
   4-Coumarate -> 3,4-Dihydroxy-trans-cinnamate
   Genes: CYP98A8 [AT1G74540] or CYP98A9 [AT1G74550] or CYP98A3 [AT2G40890]

26. 2,3-biphosphoglycerate-independent phosphoglycerate mutase family protein / phosphoglyceromutase family protein (R03367_c)
   3,4-Dihydroxy-trans-cinnamate <-> 3,4-Dihydroxystyrene + CO2
   Genes: AT4G09520

27. S-Adenosyl-L-methionine:3,4-dihydroxy-trans-cinnamate 3-O-methyltransferase (R03366_c)
   3,4-Dihydroxy-trans-cinnamate + S-Adenosyl-L-methionine -> Ferulate + S-Adenosyl-L-homocysteine
   Genes: NF